Cardiolipin Biosynthesis CL(18:4(6Z,9Z,12Z,15Z)/20:4(5Z,8Z,11Z,14Z)/16:0/18:0) (SMP0335553)

Organism: Mus musculus
Category: Metabolite Pathway / Metabolic

Description
Cardiolipin (CL) is an important component of the inner mitochondrial membrane where it constitutes about 20% of the total lipid composition. It is essential for the optimal function of numerous enzymes that are involved in mitochondrial energy metabolism (Wikipedia). Cardiolipin biosynthesis occurs mainly in the mitochondria, but there also exists an alternative synthesis route for CDP-diacylglycerol that takes place in the endoplasmic reticulum. This second route may supplement this pathway. All membrane-localized enzymes are coloured dark green in the image. First, dihydroxyacetone phosphate (or glycerone phosphate) from glycolysis is used by the cytosolic enzyme glycerol-3-phosphate dehydrogenase [NAD(+)] to synthesize sn-glycerol 3-phosphate. Second, the mitochondrial outer membrane enzyme glycerol-3-phosphate acyltransferase esterifies an acyl-group to the sn-1 position of sn-glycerol 3-phosphate to form 1-acyl-sn-glycerol 3-phosphate (lysophosphatidic acid or LPA). Third, the enzyme 1-acyl-sn-glycerol-3-phosphate acyltransferase converts LPA into phosphatidic acid (PA or 1,2-diacyl-sn-glycerol 3-phosphate) by esterifying an acyl-group to the sn-2 position of the glycerol backbone. PA is then transferred to the inner mitochondrial membrane to continue cardiolipin synthesis. Fourth, magnesium-dependent phosphatidate cytidylyltransferase catalyzes the conversion of PA into CDP-diacylglycerol. Fifth, CDP-diacylglycerol--glycerol-3-phosphate 3-phosphatidyltransferase synthesizes phosphatidylglycerophosphate (PGP). Sixth, phosphatidylglycerophosphatase and protein-tyrosine phosphatase dephosphorylates PGP to form phosphatidylglycerol (PG). Last, cardiolipin synthase catalyzes the synthesis of cardiolipin by transferring a phosphatidyl group from a second CDP-diacylglycerol to PG. It requires a divalent metal cation cofactor.

Reactions among these elements
1. Dihydroxyacetone phosphate + NADH => Glycerol 3-phosphate + NAD; catalyst: Glycerol-3-phosphate dehydrogenase [NAD(+)], cytoplasmic (Gpd1)
2. Stearidonoyl-CoA + Glycerol 3-phosphate => Coenzyme A + LysoPA(18:4(6Z,9Z,12Z,15Z)/0:0); catalyst: Glycerol-3-phosphate acyltransferase (Gpam)
3. LysoPA(18:4(6Z,9Z,12Z,15Z)/0:0) + Arachidonyl-CoA => Coenzyme A + PA(18:4(6Z,9Z,12Z,15Z)/20:4(5Z,8Z,11Z,14Z)); catalyst: 1-Acyl-sn-glycerol-3-phosphate acyltransferase epsilon

Proteins
Glycerol-3-phosphate dehydrogenase [NAD(+)], cytoplasmic (Gpd1, P13707); Glycerol-3-phosphate dehydrogenase [NAD(+)], cytoplasmic (Gpd1, Q5DTS5); 1-Acyl-sn-glycerol-3-phosphate acyltransferase epsilon (Agpat5, Q9D1E8); 1-acyl-sn-glycerol-3-phosphate acyltransferase epsilon (Agpat5, Q8CGN6); Phosphatidate cytidylyltransferase 2 (Cds2, Q99L43); Phosphatidate cytidylyltransferase 2 (Cds2, Q6NSU1); CDP-diacylglycerol--glycerol-3-phosphate 3-phosphatidyltransferase, mitochondrial (Pgs1, Q8BHF7); CDP-diacylglycerol--glycerol-3-phosphate 3-phosphatidyltransferase, mitochondrial (Pgs1, Q8R4R7); Phosphatidylglycerophosphatase and protein-tyrosine phosphatase 1 (Ptpmt1, Q66GT5); Phosphatidylglycerophosphatase and protein-tyrosine phosphatase 1 (Ptpmt1, Q9D622); Glycerol-3-phosphate acyltransferase; Cardiolipin synthase

Genes in the diagram
Gpam, Crls1

Metabolites
Arachidonyl-CoA; CDP-DG(16:0/18:0); Coenzyme A; Cytidine monophosphate; Cytidine triphosphate; Dihydroxyacetone phosphate; Glycerol 3-phosphate; Hydrogen Ion; LysoPA(18:4(6Z,9Z,12Z,15Z)/0:0); NAD; NADH; PA(18:4(6Z,9Z,12Z,15Z)/20:4(5Z,8Z,11Z,14Z)); PG(16:0/16:0); Phosphate; Pyrophosphate; Stearidonoyl-CoA; Water

References
PMID 3027100, PMID 3755721, PMID 3015943, PMID 1721057, PMID 16682971, PMID 16141072